One subsystem of Path2Models BMID000000141774, a genome-scale metabolic model of Polaromonas sp. (strain JS666 / ATCC BAA-500): 3 reactions and 4 genes.
The model assigns no subsystems; reactions are grouped by the KEGG pathway of their KEGG reaction, so a group may be only a fragment of its pathway. Arrows are two-way because the pipeline did not curate directions.

- H(+) + NADH(2-) + retinal <=> all-trans-retinol + NAD(+) in the intracellular. retinol:NAD+ oxidoreductase (EC 1.1.1.1, 1.1.1.105), encoded by Bpro_1201 or Bpro_3129 or Bpro_5563.
- H(+) + retinal + NADPH <=> all-trans-retinol + NADP(+) in the intracellular. retinol: NADP+ oxidoreductase (EC 1.1.1.-, 1.1.1.105, 1.1.1.300), encoded by Bpro_1201 or Bpro_3129 or Bpro_5563.
- H2O + all-trans-retinyl palmitate <=> H(+) + palmitate + all-trans-retinol in the intracellular. retinyl-palmitate palmitohydrolase (EC 3.1.1.-, 3.1.1.1, 3.1.1.13, 3.1.1.21, 3.1.1.3, 3.1.1.64), encoded by MetaCyc_GHI4_4122_MONOMER.

Genes: Bpro_1201, Bpro_3129, Bpro_5563, MetaCyc_GHI4_4122_MONOMER

Subsystem: Retinol metabolism